One subsystem of Lactobacillus gasseri DSM 14869 (Tjmoutinho/Lactobacillus), a genome-scale metabolic model of Lactobacillus gasseri DSM 14869: 4 reactions and 6 genes.
The model file names no subsystems; reactions are grouped by the subsystem or pathway that their identifiers have in BiGG, VMH, KEGG or MetaCyc, so a group may be only a fragment of its pathway.

reaction | equation | compartment | EC | gene rule | PMID
Methylthioadenosine methylthioribohydrolase | H2O + 5-Methylthioadenosine ⇌ Adenine + 5-Methylthio-D-ribose | cytosol | 3.2.2.16, 3.2.2.9 | 1380360_._3_._peg_._350 and 1380360_._3_._peg_._350 | -
S-Adenosyl-L-homocysteine homocysteinylribohydrolase | H2O + S-Adenosyl-homocysteine ⇌ Adenine + S-Ribosylhomocysteine | cytosol | 3.2.2.9 | 1380360_._3_._peg_._350 and 1380360_._3_._peg_._350 | -
ATP:L-methionine S-adenosyltransferase | H2O + ATP + L-Methionine → Phosphate + PPi + S-Adenosyl-L-methionine + H+ | cytosol | 2.5.1.6 | 1380360_._3_._peg_._1046 | -
3-Mercaptolactate:NAD+ oxidoreductase | NAD + 3-Mercaptolactate ⇌ NADH + H+ + Mercaptopyruvate | cytosol | 1.1.1.27 | 1380360_._3_._peg_._1225 or 1380360_._3_._peg_._1541 or 1380360_._3_._peg_._30 or 1380360_._3_._peg_._751 | -

Subsystem: Cysteine and methionine metabolism